2-Oxocarboxylic acid metabolism - Macrobrachium nipponense (oriental river prawn)
KEGG pathway mnz01210
Organism: Macrobrachium nipponense (oriental river prawn) (Eukaryotes > Animals > other Arthropods > Crustaceans)
Genes are placed on KEGG's reference pathway by orthology. The organism may not use every step.
Class: Pathway map

2-Oxocarboxylic acids, also called 2-oxo acids and alpha-keto acids, are the most elementary set of metabolites that includes pyruvate (2-oxopropanoate), 2-oxobutanoate, oxaloacetate (2-oxosuccinate) and 2-oxoglutarate. This diagram illustrates the architecture of chain extension and modification reaction modules for 2-oxocarboxylic acids. The chain extension module RM001 is a tricarboxylic pathway where acetyl-CoA derived carbon is used to extend the chain length by one. The chain modification modules RM002 (including RM032) and RM033, together with a reductive amination step (RC00006 or RC00036), generate basic and branched-chain amino acids, respectively. The modification module RM030 is used in the biosynthesis of glucosinolates, a class of plant secondary metabolites, for conversion to oxime followed by addition of thio-glucose moiety. Furthermore, the chain extension from 2-oxoadipate to 2-oxosuberate is followed by coenzyme B biosynthesis in methonogenic archaea.

Citrate cycle, first carbon oxidation, oxaloacetate => 2-oxoglutarate (module M00010, complete in this genome)
(1) Oxaloacetate + Acetyl-CoA => Citrate. Citrate + CoA <=> Acetyl-CoA + H2O + Oxaloacetate (R00351, EC 2.3.3.1). Catalysed by citrate synthase: 135202129, 135223989.
(2) Citrate => Isocitrate. Citrate <=> cis-Aconitate + H2O (R01325, EC 4.2.1.3). Catalysed by aconitate hydratase: 135196435, 135217117. Then: Isocitrate <=> cis-Aconitate + H2O (R01900, EC 4.2.1.3). Catalysed by aconitate hydratase: 135196435, 135217117. Alternatively: Citrate <=> Isocitrate (R01324, EC 4.2.1.3). Catalysed by aconitate hydratase: 135196435, 135217117.
(3) Isocitrate => 2-Oxoglutarate. Isocitrate + NADP+ <=> Oxalosuccinate + NADPH + H+ (R01899, EC 1.1.1.42). Catalysed by isocitrate dehydrogenase: Idh (135200255), 135212086. Then: Oxalosuccinate <=> 2-Oxoglutarate + CO2 (R00268, EC 1.1.1.42). Catalysed by isocitrate dehydrogenase: Idh, 135212086. Alternatively: Isocitrate + NADP+ <=> 2-Oxoglutarate + CO2 + NADPH + H+ (R00267, EC 1.1.1.42). Catalysed by isocitrate dehydrogenase: Idh, 135212086. Alternatively: Isocitrate + NAD+ <=> 2-Oxoglutarate + CO2 + NADH + H+ (R00709, EC 1.1.1.41). Catalysed by isocitrate dehydrogenase (NAD+): 135207322, Idh3b (135210261), Idh3a (135215537).

Further reactions
- 3-Methyl-2-oxobutanoic acid <=> L-Valine. L-Valine + 2-Oxoglutarate <=> 3-Methyl-2-oxobutanoic acid + L-Glutamate (R01214, EC 2.6.1.42). Catalysed by branched-chain amino acid aminotransferase: Bcat (135198548).
- (S)-3-Methyl-2-oxopentanoic acid <=> L-Isoleucine. L-Isoleucine + 2-Oxoglutarate <=> (S)-3-Methyl-2-oxopentanoic acid + L-Glutamate (R02199, EC 2.6.1.42). Catalysed by branched-chain amino acid aminotransferase: Bcat.
- N-Acetylornithine => L-Ornithine. N-Acetylornithine + H2O <=> Acetate + L-Ornithine (R00669, EC 3.5.1.14). Catalysed by aminoacylase: 135224403.
- 2-Oxoglutarate <=> L-Glutamate. L-Alanine + 2-Oxoglutarate <=> Pyruvate + L-Glutamate (R00258, EC 2.6.1.2). Catalysed by alanine transaminase: 135199521.
- Links 2-Oxoglutarate + L-Phenylalanine and L-Glutamate + Phenylpyruvate. L-Phenylalanine + 2-Oxoglutarate <=> Phenylpyruvate + L-Glutamate (R00694, EC 2.6.1.1). Catalysed by aspartate aminotransferase, cytoplasmic: Got1 (135199992); aspartate aminotransferase, mitochondrial: 135213722, 135213723.
- Links 2-Oxoglutarate + L-Tyrosine and L-Glutamate + 3-(4-Hydroxyphenyl)pyruvate. L-Tyrosine + 2-Oxoglutarate <=> 3-(4-Hydroxyphenyl)pyruvate + L-Glutamate (R00734, EC 2.6.1.1). Catalysed by aspartate aminotransferase, cytoplasmic: Got1; aspartate aminotransferase, mitochondrial: 135213722, 135213723.
- 2-Oxoglutarate => Succinyl-CoA. 2-Oxoglutarate + CoA + NAD+ <=> Succinyl-CoA + CO2 + NADH + H+ (R08549, EC 1.2.1.105). Catalysed by 2-oxoglutarate dehydrogenase E1 component: Nc73EF (135219682); dihydrolipoyl dehydrogenase: 135224739; 2-oxoglutarate dehydrogenase E2 component (dihydrolipoamide succinyltransferase): 135216060.
- 2-Oxoadipate => Glutaryl-CoA. 2-Oxoadipate + CoA + NAD+ <=> Glutaryl-CoA + CO2 + NADH + H+ (R01933, EC 1.2.1.-). Catalysed by dihydrolipoyl dehydrogenase: 135224739; 2-oxoglutarate dehydrogenase E2 component (dihydrolipoamide succinyltransferase): 135216060; 2-oxoadipate dehydrogenase E1 component: 135216365.
- 2-Oxoadipate <=> L-2-Aminoadipate. L-2-Aminoadipate + 2-Oxoglutarate <=> 2-Oxoadipate + L-Glutamate (R01939, EC 2.6.1.39). Catalysed by kynurenine/2-aminoadipate aminotransferase: 135202390, 135221099, 135224730, 135225697.
- Pyruvate => Acetyl-CoA. Pyruvate + CoA + NAD+ <=> Acetyl-CoA + CO2 + NADH + H+ (R00209, EC 1.2.1.104). Catalysed by pyruvate dehydrogenase E1 component subunit alpha: 135195838; pyruvate dehydrogenase E1 component subunit beta: 135206233; dihydrolipoyl dehydrogenase: 135224739; pyruvate dehydrogenase E2 component (dihydrolipoyllysine-residue acetyltransferase): 135204344, muc (135211251).
- 3-Methyl-2-oxobutanoic acid => 2-Methylpropanoyl-CoA. 3-Methyl-2-oxobutanoic acid + CoA + NAD+ <=> 2-Methylpropanoyl-CoA + CO2 + NADH + H+ (R01210, EC 1.2.1.25). Catalysed by 2-oxoisovalerate dehydrogenase E1 component subunit alpha: 135211861, 135211863; 2-oxoisovalerate dehydrogenase E1 component subunit beta: 135216477, 135216770; dihydrolipoyl dehydrogenase: 135224739.
- 2-Oxobutanoate <=> (S)-2-Aminobutanoate. (S)-2-Aminobutanoate + 2-Oxoglutarate <=> 2-Oxobutanoate + L-Glutamate (R10991, EC 2.6.1.42). Catalysed by branched-chain amino acid aminotransferase: Bcat.
- 2-Oxobutanoate <=> (S)-2-Aminobutanoate. L-Alanine + 2-Oxobutanoate <=> Pyruvate + (S)-2-Aminobutanoate (R10992, EC 2.6.1.44). Catalysed by alanine-glyoxylate transaminase / (R)-3-amino-2-methylpropionate-pyruvate transaminase: 135217193.
- (S)-3-Methyl-2-oxopentanoic acid => (S)-2-Methylbutanoyl-CoA. (S)-3-Methyl-2-oxopentanoic acid + CoA + NAD+ <=> (S)-2-Methylbutanoyl-CoA + CO2 + NADH + H+ (R03171, EC 1.2.1.25). Catalysed by 2-oxoisovalerate dehydrogenase E1 component subunit alpha: 135211861, 135211863; 2-oxoisovalerate dehydrogenase E1 component subunit beta: 135216477, 135216770; dihydrolipoyl dehydrogenase: 135224739.
- Oxaloacetate <=> L-Aspartate. L-Aspartate + 2-Oxoglutarate <=> Oxaloacetate + L-Glutamate (R00355, EC 2.6.1.1). Catalysed by aspartate aminotransferase, cytoplasmic: Got1; aspartate aminotransferase, mitochondrial: 135213722, 135213723.
- 4-Methyl-2-oxopentanoate <=> L-Leucine. L-Leucine + 2-Oxoglutarate <=> 4-Methyl-2-oxopentanoate + L-Glutamate (R01090, EC 2.6.1.42). Catalysed by branched-chain amino acid aminotransferase: Bcat.
- 4-Methyl-2-oxopentanoate => 3-Methylbutanoyl-CoA. 4-Methyl-2-oxopentanoate + CoA + NAD+ <=> 3-Methylbutanoyl-CoA + CO2 + NADH + H+ (R01651, EC 1.2.1.25). Catalysed by 2-oxoisovalerate dehydrogenase E1 component subunit alpha: 135211861, 135211863; 2-oxoisovalerate dehydrogenase E1 component subunit beta: 135216477, 135216770; dihydrolipoyl dehydrogenase: 135224739.
- L-Alanine <=> Pyruvate. L-Alanine + Glyoxylate <=> Pyruvate + Glycine (R00369, EC 2.6.1.44). Catalysed by alanine-glyoxylate transaminase / (R)-3-amino-2-methylpropionate-pyruvate transaminase: 135217193.
- Links 2-Oxo-5-methylthiopentanoic acid and Homomethionine. 2-Oxo-5-methylthiopentanoic acid + L-Amino acid <=> Homomethionine + 2-Oxo acid (R08622, EC 2.6.1.-). Catalysed by branched-chain amino acid aminotransferase: Bcat.
- Links 2-Oxo-6-methylthiohexanoic acid and Dihomomethionine. 2-Oxo-6-methylthiohexanoic acid + L-Amino acid <=> Dihomomethionine + 2-Oxo acid (R08626, EC 2.6.1.-). Catalysed by branched-chain amino acid aminotransferase: Bcat.

Modules complete in this genome
- Lysine degradation, lysine => saccharopine => acetoacetyl-CoA (M00032)
- Citrate cycle, first carbon oxidation, oxaloacetate => 2-oxoglutarate (M00010)
- Citrate cycle, second carbon oxidation, 2-oxoglutarate => oxaloacetate (M00011)
- Pyruvate oxidation, pyruvate => acetyl-CoA (M00307)
